Methane metabolism in Ligilactobacillus agilis
Subsystem of Lactobacillus agilis strain UMNLA1 (Tjmoutinho/Lactobacillus), a genome-scale metabolic model of Ligilactobacillus agilis. It holds 3 reactions and 6 genes.
The model file names no subsystems; reactions are grouped by the subsystem or pathway that their identifiers have in BiGG, VMH, KEGG or MetaCyc, so a group may be only a fragment of its pathway.

reaction | equation | compartment | EC | gene rule | PMID
ATP:D-fructose-6-phosphate 1-phosphotransferase | ATP + D-fructose-6-phosphate ⇌ ADP + H+ + D-fructose-1,6-bisphosphate | cytosol | 2.7.1.11 | 1601_._14_._peg_._1128 or (1601_._14_._peg_._1603 or 1601_._14_._peg_._731) | -
D-Fructose-1,6-bisphosphate 1-phosphohydrolase | H2O + D-fructose-1,6-bisphosphate → Phosphate + D-fructose-6-phosphate | cytosol | 3.1.3.11 | 1601_._14_._peg_._2104 or 1601_._14_._peg_._252 | -
D-fructose-1,6-bisphosphate D-glyceraldehyde-3-phosphate-lyase (glycerone-phosphate-forming) | D-fructose-1,6-bisphosphate ⇌ Glycerone-phosphate + Glyceraldehyde3-phosphate | cytosol | 4.1.2.13 | 1601_._14_._peg_._1175 | -